KG4_re.fbamodel (YunliEricHsieh/IMIC): Inositol phosphate metabolism
Organism: an organism or community that the file does not name
7 reactions and 6 genes.
The model file names no subsystems; reactions are grouped by the subsystem or pathway that their identifiers have in BiGG, VMH, KEGG or MetaCyc, so a group may be only a fragment of its pathway.

1. 1D-myo-Inositol 1-phosphate phosphohydrolase (rxn00881_c0), EC 3.1.3.25
   H2O + Inositol 1-phosphate → Phosphate + L-Inositol  (cytosol)
   Genes: gene-HLX46_RS08695

2. ATP:5-dehydro-2-deoxy-D-gluconate 6-phosphotransferase (rxn03023_c0), EC 2.7.1.92
   ATP + 5-Dehydro-2-deoxy-D-gluconate → ADP + H+ + DKHP  (cytosol)
   Genes: gene-HLX46_RS12765

3. 2-Deoxy-5-keto-D-gluconic acid 6-phosphate Dihydroxyacetone phosphate-lyase (rxn01176_c0), EC 4.1.2.29
   DKHP ⇌ Glycerone-phosphate + 3-Oxopropanoate  (cytosol)
   Genes: gene-HLX46_RS12760

4. myo-Inositol-1-phosphate synthase (rxn00609_c0)
   Inositol 1-phosphate ⇌ D-glucose-6-phosphate  (cytosol)
   Genes: gene-HLX46_RS01360

5. 5-Deoxy-glucuranate isomerase (rxn12146_c0), EC 5.3.1.-
   5-Deoxy glucuronic acid ⇌ DKH  (cytosol)
   Genes: gene-HLX46_RS13845

6. 1D-myo-Inositol 4-phosphate phosphohydrolase (rxn00882_c0), EC 3.1.3.25
   H2O + Inositol 4-phosphate → Phosphate + L-Inositol  (cytosol)
   Genes: gene-HLX46_RS08695

7. 2,4,6/3,5-Pentahydroxycyclohexanone hydro-lyase (rxn02007_c0), EC 4.2.1.44
   2-Inosose → H2O + DKDI  (cytosol)
   Genes: gene-HLX46_RS13855